Tyrosine, Tryptophan, and Phenylalanine Metabolism in an organism or community that the file does not name
Subsystem of SRR9206106.asm1 (Gibbons-Lab/2021_microbiome_course_data), a genome-scale metabolic model of an organism or community that the file does not name. It holds 20 reactions and 26 genes.
The model file names no subsystems; reactions are grouped by the subsystem or pathway that their identifiers have in BiGG, VMH, KEGG or MetaCyc, so a group may be only a fragment of its pathway.

- D-Erythrose 4-phosphate + H2O + Phosphoenolpyruvate -> 2-Dehydro-3-deoxy-D-arabino-heptonate 7-phosphate + Phosphate in the cytosol. 3-deoxy-D-arabino-heptulosonate 7-phosphate synthetase (EC 2.5.1.54), encoded by k141_72_17 or k141_85_190. Rhea 14717, 14718; KEGG R01826; MetaNetX MNXR97218.
- 2-Dehydro-3-deoxy-D-arabino-heptonate 7-phosphate -> 3-Dehydroquinate + Phosphate in the cytosol. 3-dehydroquinate synthase (EC 4.2.3.4), encoded by k141_39_85. Rhea 21968, 21969; KEGG R03083; MetaNetX MNXR97447.
- 3-Dehydroquinate -> 3-Dehydroshikimate + H2O in the cytosol. 3-dehydroquinate dehydratase, irreversible (EC 4.2.1.10), encoded by k141_39_85 or k141_40_134 or k141_92_12. Rhea 21096, 21097; KEGG R03084; MetaNetX MNXR97449.
- 3-Dehydroshikimate + H+ + NADPH <-> NADP+ + Shikimate in the cytosol. Shikimate dehydrogenase (EC 1.1.1.25, 1.1.1.282), encoded by k141_113_65 or k141_39_85 or k141_69_105. Rhea 17737, 17738; KEGG R02413; MetaNetX MNXR104378.
- ATP + Shikimate -> ADP + H+ + Shikimate 5-phosphate in the cytosol. Shikimate kinase (EC 2.7.1.71), encoded by k141_28_1 or k141_39_85. Rhea 13121, 13122; KEGG R02412; MetaNetX MNXR104379.
- Phosphoenolpyruvate + Shikimate 5-phosphate <-> 5-O-(1-Carboxyvinyl)-3-phosphoshikimate + Phosphate in the cytosol. 3-phosphoshikimate 1-carboxyvinyltransferase (EC 2.5.1.19), encoded by k141_39_72 or k141_39_85. Rhea 21256, 21257; KEGG R03460; MetaNetX MNXR103226.
- 5-O-(1-Carboxyvinyl)-3-phosphoshikimate -> Chorismate + Phosphate in the cytosol. Chorismate synthase (EC 4.2.3.5), encoded by k141_85_65. Rhea 21020, 21021; KEGG R01714; MetaNetX MNXR96709.
- Chorismate + L-Glutamine -> Anthranilate + L-Glutamate + H+ + Pyruvate in the cytosol. Anthranilate synthase (EC 4.1.3.27), encoded by k141_10_114 or k141_10_115 or (k141_10_114 and k141_10_115) or (k141_10_114 and k141_10_116) or (k141_10_115 and k141_97_233). Rhea 21732, 21733; KEGG R00986; MetaNetX MNXR95843.
- Anthranilate + 5-Phospho-alpha-D-ribose 1-diphosphate -> Diphosphate + N-(5-Phospho-D-ribosyl)anthranilate in the cytosol. Anthranilate phosphoribosyltransferase (EC 2.4.2.18), encoded by k141_10_114 or k141_10_115 or k141_10_116. Rhea 11768, 11769; KEGG R01073; MetaNetX MNXR95842.
- N-(5-Phospho-D-ribosyl)anthranilate -> 1-(2-Carboxyphenylamino)-1-deoxy-D-ribulose 5-phosphate in the cytosol. Phosphoribosylanthranilate isomerase (irreversible) (EC 5.3.1.24), encoded by k141_10_117 or k141_10_118 or k141_79_121. Rhea 21540, 21541; KEGG R03509; MetaNetX MNXR103156.
- 1-(2-Carboxyphenylamino)-1-deoxy-D-ribulose 5-phosphate + H+ -> C'-(3-Indolyl)-glycerol 3-phosphate + CO2 + H2O in the cytosol. Indole-3-glycerol-phosphate synthase (EC 4.1.1.48), encoded by k141_10_115 or k141_10_117 or k141_10_118. Rhea 23476, 23477; KEGG R03508; MetaNetX MNXR100814.
- C'-(3-Indolyl)-glycerol 3-phosphate + L-Serine -> Glyceraldehyde 3-phosphate + H2O + L-Tryptophan in the cytosol. Tryptophan synthase (indoleglycerol phosphate) (EC 4.2.1.20), encoded by k141_10_113 or k141_10_119 or (k141_10_113 and k141_10_119) or (k141_10_119 and k141_92_33) or (k141_10_113 and k141_10_119 and k141_92_33). Rhea 10532, 10533; KEGG R02722; MetaNetX MNXR104343.
- C'-(3-Indolyl)-glycerol 3-phosphate -> Glyceraldehyde 3-phosphate + Indole in the cytosol. Tryptophan synthase (indoleglycerol phosphate) (EC 4.1.2.8, 4.2.1.20), encoded by k141_10_113 or k141_10_119 or (k141_10_113 and k141_10_119). Rhea 14081, 14082; KEGG R02340; MetaNetX MNXR99889.
- Indole + L-Serine -> H2O + L-Tryptophan in the cytosol. Tryptophan synthase (indole) (EC 4.2.1.122, 4.2.1.20), encoded by k141_10_113 or k141_92_33 or (k141_10_113 and k141_10_119). Rhea 26434, 26435; KEGG R00674; MetaNetX MNXR104946.
- 2-Oxoglutarate + L-Phenylalanine <-> L-Glutamate + Phenylpyruvate in the cytosol. Phenylalanine transaminase (EC 2.6.1.1, 2.6.1.5, 2.6.1.57, 2.6.1.9), encoded by k141_105_153 or k141_106_59 or k141_27_44 or k141_97_69. Rhea 25152, 25153; KEGG R00694; MetaNetX MNXR126234.
- 2-Oxoglutarate + L-Tyrosine <-> 3-(4-Hydroxyphenyl)pyruvate + L-Glutamate in the cytosol. Tyrosine transaminase (EC 2.6.1.1, 2.6.1.5, 2.6.1.57, 2.6.1.9), encoded by k141_105_153 or k141_106_59 or k141_27_44 or k141_97_69. Rhea 15093, 15094; KEGG R00734; MetaNetX MNXR105000.
- 3-(4-Hydroxyphenyl)pyruvate + L-Glutamate -> 2-Oxoglutarate + L-Tyrosine in the cytosol. Tyrosine transaminase  irreversible (EC 2.6.1.1, 2.6.1.5, 2.6.1.57, 2.6.1.9), encoded by k141_105_153 or k141_27_44. Rhea 15093, 15094; KEGG R00734; MetaNetX MNXR105000.
- Chorismate -> Prephenate in the cytosol. Chorismate mutase (EC 5.4.99.5), encoded by k141_72_15 or k141_72_17 or k141_72_18. Rhea 13897, 13898; KEGG R01715; MetaNetX MNXR96708.
- NAD+ + Prephenate -> 3-(4-Hydroxyphenyl)pyruvate + CO2 + NADH in the cytosol. Prephenate dehydrogenase (EC 1.3.1.12), encoded by k141_72_18. Rhea 13869, 13870; KEGG R01728; MetaNetX MNXR103121.
- H+ + Prephenate -> CO2 + H2O + Phenylpyruvate in the cytosol. Prephenate dehydratase (EC 4.2.1.51, 4.2.1.91), encoded by k141_72_15. Rhea 21648, 21649; KEGG R01373; MetaNetX MNXR126086.

Genes: k141_10_114, k141_10_115, k141_10_116, k141_97_233, k141_72_15, k141_72_17, k141_72_18, k141_85_65, k141_85_190, k141_39_85, k141_40_134, k141_92_12, k141_10_117, k141_10_118, k141_105_153, k141_106_59, k141_27_44, k141_97_69, k141_79_121, k141_39_72, k141_113_65, k141_69_105, k141_28_1, k141_10_113, k141_10_119, k141_92_33